# Amino sugar and nucleotide sugar metabolism - Paenibacillus sp. S02
KEGG pathway pasz00520
Organism: Paenibacillus sp. S02 (Prokaryotes > Bacteria > Bacilli > Paenibacillus)
Derived from the reference map by orthology, which does not show that the pathway is active here.
Only part of this genome's gene assignments is listed here.
Class: Metabolism > Glycan biosynthesis and metabolism

UDP-MurNAc biosynthesis, Fru-6P => UDP-MurNAc (module M00995, complete in this genome)
1. D-Fructose 6-phosphate => D-Glucosamine 6-phosphate. L-Glutamine + D-Fructose 6-phosphate <=> L-Glutamate + D-Glucosamine 6-phosphate (R00768, EC 2.6.1.16). Catalysed by glutamine---fructose-6-phosphate transaminase (isomerizing): glmS (KAI36_04690).
2. D-Glucosamine 6-phosphate <=> alpha-D-Glucosamine 1-phosphate. Reaction R02060.
3. alpha-D-Glucosamine 1-phosphate => N-Acetyl-alpha-D-glucosamine 1-phosphate. Acetyl-CoA + alpha-D-Glucosamine 1-phosphate <=> CoA + N-Acetyl-alpha-D-glucosamine 1-phosphate (R05332, EC 2.3.1.157). Catalysed by bifunctional UDP-N-acetylglucosamine pyrophosphorylase / glucosamine-1-phosphate N-acetyltransferase: glmU (KAI36_00037).
4. N-Acetyl-alpha-D-glucosamine 1-phosphate => UDP-N-acetyl-alpha-D-glucosamine. UTP + N-Acetyl-alpha-D-glucosamine 1-phosphate <=> Diphosphate + UDP-N-acetyl-alpha-D-glucosamine (R00416, EC 2.7.7.23). Catalysed by bifunctional UDP-N-acetylglucosamine pyrophosphorylase / glucosamine-1-phosphate N-acetyltransferase: glmU.
5. UDP-N-acetyl-alpha-D-glucosamine => UDP-N-acetyl-3-(1-carboxyvinyl)-D-glucosamine. Phosphoenolpyruvate + UDP-N-acetyl-alpha-D-glucosamine <=> UDP-N-acetyl-3-(1-carboxyvinyl)-D-glucosamine + Orthophosphate (R00660, EC 2.5.1.7). Catalysed by UDP-N-acetylglucosamine 1-carboxyvinyltransferase: murAB (KAI36_00142), murA (KAI36_03535), murAA (KAI36_04915).
6. UDP-N-acetyl-3-(1-carboxyvinyl)-D-glucosamine => UDP-N-acetylmuramate. Reaction R03191 or R03192.

UDP-Glc biosynthesis, Glc => UDP-Glc (module M00549, complete in this genome)
1. alpha-D-Glucose => alpha-D-Glucose 6-phosphate. ATP + alpha-D-Glucose <=> ADP + alpha-D-Glucose 6-phosphate (R01786, EC 2.7.1.2). Catalysed by glucokinase: glcK_1 (KAI36_00183), glcK_2 (KAI36_00355), glcK_3 (KAI36_01912).
2. alpha-D-Glucose 6-phosphate <=> D-Glucose 1-phosphate. D-Glucose 1-phosphate <=> alpha-D-Glucose 6-phosphate (R00959, EC 5.4.2.2). Catalysed by phosphoglucomutase: pgcA (KAI36_04906).
3. D-Glucose 1-phosphate <=> UDP-glucose. UTP + D-Glucose 1-phosphate <=> Diphosphate + UDP-glucose (R00289, EC 2.7.7.9). Catalysed by UTP--glucose-1-phosphate uridylyltransferase: gtaB_1 (KAI36_00335), gtaB_2 (KAI36_01197), gtaB_3 (KAI36_04815).

GDP-Man biosynthesis, Fru-6P => GDP-Man (module M01000, partly present)
1. D-Fructose 6-phosphate <=> D-Mannose 6-phosphate. D-Mannose 6-phosphate <=> D-Fructose 6-phosphate (R00772, EC 5.3.1.8). Catalysed by mannose-1-phosphate guanylyltransferase / mannose-6-phosphate isomerase: rfbM_1 (KAI36_01209), rfbM_2 (KAI36_02353), algA (KAI36_04152).
2. D-Mannose 6-phosphate <=> D-Mannose 1-phosphate. Reaction R01818.
3. D-Mannose 1-phosphate <=> GDP-mannose. GTP + D-Mannose 1-phosphate <=> Diphosphate + GDP-mannose (R00885, EC 2.7.7.13). Catalysed by mannose-1-phosphate guanylyltransferase / mannose-6-phosphate isomerase: rfbM_1, rfbM_2, algA.

Further reactions
  UDP-glucose => UDP-glucuronate. UDP-glucose + H2O + 2 NAD+ <=> UDP-glucuronate + 2 NADH + 2 H+ (R00286, EC 1.1.1.22). Catalysed by UDPglucose 6-dehydrogenase: tuaD_1 (KAI36_01208), tuaD_2 (KAI36_01224).
  alpha-D-Galactose => alpha-D-Galactose 1-phosphate. ATP + alpha-D-Galactose <=> ADP + alpha-D-Galactose 1-phosphate (R01092, EC 2.7.1.6). Catalysed by galactokinase: galK_1 (KAI36_01076), galK_2 (KAI36_03997).
  UDP-glucose <=> UDP-alpha-D-galactose (R00291, EC 5.1.3.2). Catalysed by UDP-glucose 4-epimerase: galE (KAI36_03996), galE1 (KAI36_04247).
  UDP-N-acetyl-alpha-D-glucosamine <=> UDP-N-acetyl-D-mannosamine (R00420, EC 5.1.3.14). Catalysed by UDP-N-acetylglucosamine 2-epimerase (non-hydrolysing): wbpI (KAI36_04262), mnaA (KAI36_04927).
  N-Acetyl-D-mannosamine 6-phosphate <=> N-Acetyl-D-glucosamine 6-phosphate. N-Acetyl-D-glucosamine 6-phosphate <=> N-Acetyl-D-mannosamine 6-phosphate (R02087, EC 5.1.3.9). Catalysed by N-acylglucosamine-6-phosphate 2-epimerase: nanE (KAI36_00353).
  N-Acetyl-D-glucosamine 6-phosphate => D-Glucosamine 6-phosphate. N-Acetyl-D-glucosamine 6-phosphate + H2O <=> D-Glucosamine 6-phosphate + Acetate (R02059, EC 3.5.1.25). Catalysed by N-acetylglucosamine-6-phosphate deacetylase: nagA (KAI36_04221).
  N-Acetyl-D-glucosamine => N-Acetyl-D-glucosamine 6-phosphate. Protein N(pi)-phospho-L-histidine + N-Acetyl-D-glucosamine <=> Protein histidine + N-Acetyl-D-glucosamine 6-phosphate (R05199, EC 2.7.1.193). Catalysed by N-acetylglucosamine PTS system EIICBA or EIICB component: ptsG_3 (KAI36_04133).
  alpha-D-Glucose 6-phosphate <=> beta-D-Fructose 6-phosphate (R02740, EC 5.3.1.9). Catalysed by glucose-6-phosphate isomerase: pgi (KAI36_01369).
  alpha-D-Glucose 6-phosphate <=> D-Fructose 6-phosphate (R13199, EC 5.3.1.9). Catalysed by glucose-6-phosphate isomerase: pgi.
  D-Glucose 1-phosphate <=> ADP-glucose. ATP + D-Glucose 1-phosphate <=> Diphosphate + ADP-glucose (R00948, EC 2.7.7.27). Catalysed by glucose-1-phosphate adenylyltransferase: glgC_1 (KAI36_02209), glgD (KAI36_02210), glgC_2 (KAI36_02873).
  D-Mannose => D-Mannose 6-phosphate. Protein N(pi)-phospho-L-histidine + D-Mannose <=> Protein histidine + D-Mannose 6-phosphate (R02630, EC 2.7.1.191). Catalysed by mannose PTS system EIIA component: manX_1 (KAI36_01576), manX_3 (KAI36_01580); mannose PTS system EIIAB component: manX_4 (KAI36_01581); mannose PTS system EIIC component: sorA_1 (KAI36_01578), sorA_2 (KAI36_01582); mannose PTS system EIID component: manZ_1 (KAI36_01579).
  D-Fructose => D-Fructose 6-phosphate. ATP + D-Fructose <=> ADP + D-Fructose 6-phosphate (R00760, EC 2.7.1.4). Catalysed by fructokinase: gmuE (KAI36_01506), scrK_1 (KAI36_01591).
  D-Glucose => alpha-D-Glucose 6-phosphate. Protein N(pi)-phospho-L-histidine + D-Glucose <=> Protein histidine + alpha-D-Glucose 6-phosphate (R02738, EC 2.7.1.199). Catalysed by glucose PTS system EIICBA or EIICB component: gamP (KAI36_03307), ptsG_2 (KAI36_03990).

Modules complete in this genome
  UDP-Glc biosynthesis, Glc => UDP-Glc (M00549)
  UDP-Gal biosynthesis, Gal => UDP-Gal (M00554)
  UDP-GlcNAc biosynthesis, prokaryotes, Fru-6P => UDP-GlcNAc (M00909)
  UDP-MurNAc biosynthesis, Fru-6P => UDP-MurNAc (M00995)
